KBase model GCF_000833105.2: Galactose metabolism
Organism: Clostridium beijerinckii
11 reactions and 25 genes.
The model file names no subsystems; reactions are grouped by the subsystem or pathway that their identifiers have in BiGG, VMH, KEGG or MetaCyc, so a group may be only a fragment of its pathway.

- UDP-glucose ⇌ UDP-galactose in the cytosol. UDPglucose 4-epimerase (EC 5.1.3.2), encoded by LF65_RS23380 and LF65_RS25645 and LF65_RS14190 and LF65_RS24140 and LF65_RS20130. KEGG R00291.
- UTP + D-Galactose 1-phosphate ⇌ PPi + UDP-galactose in the cytosol. UTP:alpha-D-galactose-1-phosphate uridylyltransferase (EC 2.7.7.10), encoded by LF65_RS24145 and LF65_RS22650. KEGG R00502.
- NAD + Galactitol 1-phosphate ⇌ NADH + H+ + D-Tagatose 6-phosphate in the cytosol. Galactitol-1-phosphate:NAD oxidoreductase (EC 1.1.1.-, 1.1.1.251), encoded by LF65_RS25835 and LF65_RS20300 and LF65_RS02985 and LF65_RS01305. KEGG R05571.
- ATP + D-Tagatose 6-phosphate ⇌ ADP + H+ + D-Tagatose 1,6-biphosphate in the cytosol. ATP:D-tagatose-6-phosphate 1-phosphotransferase (EC 2.7.1.11, 2.7.1.144, 2.7.1.56), encoded by (LF65_RS20260 and LF65_RS09850) or (LF65_RS05150 and LF65_RS26680). KEGG R03236.
- D-Tagatose 1,6-biphosphate ⇌ Glycerone-phosphate + Glyceraldehyde3-phosphate in the cytosol. D-tagatose 1,6-bisphosphate D-glyceraldehyde-3-phosphate-lyase (glycerone-phosphate-forming) (EC 4.1.2.40), encoded by LF65_RS25830 and LF65_RS20265. KEGG R01069.
- H2O + Stachyose → Galactose + Melitose in the cytosol. a-galactosidase (stachyose) (EC 3.2.1.22), encoded by LF65_RS26555 and LF65_RS24245 and LF65_RS26440 and LF65_RS23805 and LF65_RS24250 and LF65_RS26505. KEGG R06152.
- H2O + Melibiose ⇌ D-Glucose + Galactose in the cytosol. melibiose galactohydrolase (EC 3.2.1.22), encoded by LF65_RS26555 and LF65_RS24245 and LF65_RS26505 and LF65_RS26440 and LF65_RS23805 and LF65_RS24250. KEGG R06091.
- ATP + Galactose ⇌ ADP + H+ + D-Galactose 1-phosphate in the cytosol. ATP:D-galactose 1-phosphotransferase (EC 2.7.1.6), encoded by LF65_RS24135. KEGG R01092.
- H2O + Melitose → Sucrose + Galactose in the cytosol. Raffinose galactohydrolase (EC 3.2.1.22), encoded by LF65_RS26555 and LF65_RS24245 and LF65_RS26505 and LF65_RS26440 and LF65_RS23805 and LF65_RS24250. KEGG R06070.
- H2O + Melitose → D-Fructose + Melibiose in the cytosol. Raffinose fructohydrolase (EC 3.2.1.26), encoded by LF65_RS21375. KEGG R06100.
- H2O + Manninotriose → Galactose + Melibiose in the cytosol. rxn03838 (EC 3.2.1.22), encoded by LF65_RS26555 and LF65_RS24245 and LF65_RS26440 and LF65_RS23805 and LF65_RS24250 and LF65_RS26505. KEGG R06096.